KBase model GCF_000012685.1: Glutathione metabolism
Organism: Myxococcus xanthus DK 1622
6 reactions and 9 genes.
The model file names no subsystems; reactions are grouped by the subsystem or pathway that their identifiers have in BiGG, VMH, KEGG or MetaCyc, so a group may be only a fragment of its pathway.

1. gamma-L-Glutamyl-L-cysteine:glycine ligase (ADP-forming), EC 6.3.2.3
   ATP + Glycine + gamma-Glutamylcysteine -> ADP + Phosphate + GSH + H+  (cytosol)
   Genes: gshB

2. Glutathione:hydrogen-peroxide oxidoreductase, EC 1.11.1.9
   H2O2 + 2 GSH -> 2 H2O + Oxidized glutathione  (cytosol)
   Genes: MXAN_RS34325

3. glutathione:NADP+ oxidoreductase, EC 1.6.4.2, 1.8.1.7
   NADP + 2 GSH <-> NADPH + H+ + Oxidized glutathione  (cytosol)
   Genes: gor

4. glutathione gamma-glutamylaminopeptidase, EC 2.3.2.2, 3.4.19.13
   H2O + GSH <-> L-Glutamate + Cys-Gly  (cytosol)
   Genes: ggt

5. L-Glutamate:L-cysteine gamma-ligase (ADP-forming), EC 6.3.2.2
   ATP + L-Glutamate + L-Cysteine -> ADP + Phosphate + H+ + gamma-Glutamylcysteine  (cytosol)
   Genes: MXAN_RS28145

6. L-cysteinylglycine dipeptidase, EC 3.4.11.1, 3.4.11.2, 3.4.11.23
   H2O + Cys-Gly <-> Glycine + L-Cysteine  (cytosol)
   Genes: (map and map) or MXAN_RS24100 or MXAN_RS33040 or MXAN_RS05590 or MXAN_RS05590

Genes: gshB, MXAN_RS28145, map, MXAN_RS24100, MXAN_RS33040, MXAN_RS05590, MXAN_RS34325, ggt, gor